Terpenoid backbone biosynthesis in Lactobacillus johnsonii NCC 533
Subsystem of AGORA 1.03 Lactobacillus johnsonii NCC 533, a genome-scale metabolic model of Lactobacillus johnsonii NCC 533. It holds 6 reactions and 4 genes.

reaction | equation | compartment | EC | gene rule | PMID
DXPS: 1-deoxy-D-xylulose 5-phosphate synthase | Glyceraldehyde 3-phosphate + H+ + pyruvate -> CO2 + 1-deoxy-D-xylulose 5-phosphate | cytosol | 2.2.1.7 | 257314.11.peg.431 | -
GGTT: geranylgeranyltranstransferase | 2-trans,6-trans,10-trans-geranylgeranyl diphosphate(3-) + Isopentenyl diphosphate -> all-trans-Pentaprenyl diphosphate + Diphosphate | cytosol | 2.5.1.81 | 257314.11.peg.1380 or 257314.11.peg.433 | -
PPTT: trans-pentaprenyltranstransferase | Isopentenyl diphosphate + all-trans-Pentaprenyl diphosphate -> all-trans-Hexaprenyl diphosphate + Diphosphate | cytosol | 2.5.1.- | 257314.11.peg.1380 or 257314.11.peg.433 | -
HEXTT: trans-hexaprenyltranstransferase | all-trans-Hexaprenyl diphosphate + Isopentenyl diphosphate -> all-trans-Heptaprenyl diphosphate + Diphosphate | cytosol | 2.5.1.- | (257314.11.peg.433) or 257314.11.peg.1380 | -
HETT: all-trans-Heptaprenyltransferase | all-trans-Heptaprenyl diphosphate + Isopentenyl diphosphate -> all-trans-Octaprenyl diphosphate + Diphosphate | cytosol | - | 257314.11.peg.1380 | -
IPDPUPT: di-trans,poly-cis-Decaprenyl-diphosphate:isopentenyl-diphosphate | 7 Isopentenyl diphosphate + trans,trans,cis-Geranylgeranyl diphosphate -> 7 Diphosphate + Undecaprenyl diphosphate | cytosol | - | 257314.11.peg.1328 | -

Genes: 257314.11.peg.431, 257314.11.peg.1380, 257314.11.peg.433, 257314.11.peg.1328